One subsystem of AGORA2 Escherichia coli KTE103, a genome-scale metabolic model of Escherichia coli KTE103, version 2.01: 44 reactions and 64 genes.

1. 1-Pyrroline-4-hydroxy-2-carboxylate aminohydrolase (decyclizing), EC 3.5.4.22
   1-Pyrroline-4-hydroxy-2-carboxylate + Water + proton <=> 2,5-Dioxopentanoate + Ammonium  (cytosol)
   Genes: A1WQ_RS19135

2. 5-deoxyadenosine nuclosidase
   5-Deoxyadenosine + Water => 5-deoxyribose + Adenine  (cytosol)

3. Trans-aconitate methyltransferase, EC 2.1.1.144
   trans-Aconitate + S-Adenosyl-L-methionine => E-3-carboxy-2-pentenedioate 6-methyl ester + S-Adenosyl-L-homocysteine  (cytosol)
   Genes: WP_001286603.1 or A1WQ_RS13135

4. S-Adenosyl-L-methionine:[myelin-basic-protein]-arginine N-omega methyltransferase
   S-Adenosyl-L-methionine + [Myeline basic protein] L-arginine <=> S-Adenosyl-L-homocysteine + proton + [Myeline basic protein] N(omega)-methyl-L-arginine  (cytosol)
   Genes: WP_000096011.1

5. acetylornithine transaminase, EC 2.6.1.11
   N(2)-acetyl-L-ornithine + 2-Oxoglutarate <=> 2-acetamido-5-oxopentanoate + L-glutamate  (cytosol)
   Genes: 1182702.3.192_7.peg

6. glutamate 5-kinase, EC 2.7.2.11
   ATP + L-glutamate => ADP + L-Glutamate 5-phosphate  (cytosol)
   Genes: 1182702.3.959.peg

7. Glutamate-5-semialdehyde dehydrogenase, reversible, EC 1.2.1.41
   L-Glutamate 5-phosphate + proton + Nicotinamide adenine dinucleotide phosphate - reduced <=> L-Glutamate 5-semialdehyde + Nicotinamide adenine dinucleotide phosphate + hydrogenphosphate  (cytosol)
   Genes: 1182702.3.960.peg

8. ornithine transacetylase, EC 2.3.1.35
   N(2)-acetyl-L-ornithine + L-glutamate <=> N-acetyl-L-glutamate(2-) + Ornithine  (cytosol)
   Genes: 1182702.3.191.peg

9. acetylglutamate kinase, EC 2.7.2.8
   N-acetyl-L-glutamate(2-) + ATP => N-acetyl-L-gamma-glutamyl phosphate(3-) + ADP  (cytosol)
   Genes: (WP_001295507.1 or A1WQ_RS23220) or (A1WQ_RS23220 or WP_001295507.1)

10. L-Arginine:glycine amidinotransferase
   4-Aminobutanoate + L-arginine <=> 4-Guanidinobutanoate + Ornithine  (cytosol)
   Genes: A1WQ_RS20855 or A1WQ_RS16940 or A1WQ_RS08025 or WP_000130189.1 or A1WQ_RS23280

11. 4-Guanidinobutanoate amidinohydrolase
   4-Guanidinobutanoate + Water <=> 4-Aminobutanoate + Urea  (cytosol)
   Genes: WP_001301240.1 or A1WQ_RS19485

12. Adenosylmethionine Decarboxylase, EC 4.1.1.50
   S-Adenosyl-L-methionine + proton => S-Adenosylmethioninamine + Carbon dioxide  (cytosol)
   Genes: A1WQ_RS20330

13. allophanate hydrolase, EC 3.5.1.54
   Allophanate + Water + 3 proton => 2 Carbon dioxide + 2 Ammonium  (cytosol)
   Genes: WP_000912724.1 or (A1WQ_RS17515 and A1WQ_RS17510)

14. amidase, EC 3.5.1.4
   4-Guanidinobutanamide + Water => 4-Guanidinobutanoate + Ammonium  (cytosol)
   Genes: A1WQ_RS19850

15. amidase, EC 3.5.1.4
   Water + 2-Phenylacetamide => Ammonium + phenylacetate  (cytosol)
   Genes: A1WQ_RS19850

16. amidase, EC 3.5.1.4
   Acetamide + Water => Acetate + Ammonium  (cytosol)
   Genes: A1WQ_RS19850

17. amidase, EC 3.5.1.4
   Acrylamide + Water => acrylate + Ammonium  (cytosol)
   Genes: A1WQ_RS19850

18. arginine decarboxylase, EC 4.1.1.19
   L-arginine + proton => agmatinium(2+) + Carbon dioxide  (cytosol)
   Genes: A1WQ_RS22425 or A1WQ_RS05670 or (WP_001556203.1 or WP_000978651.1)

19. agmatinase, EC 3.5.3.11
   agmatinium(2+) + Water => Putrescine + Urea  (cytosol)
   Genes: A1WQ_RS05675 or WP_000105566.1

20. Spermidine:putrescine 4-aminobutyltransferase
   Putrescine + Spermidine <=> trimethylenediaminium + Homospermidine  (cytosol)
   Genes: A1WQ_RS23315 or WP_001295694.1

21. Putrescine:putrescine 4-aminobutyltransferase (ammonia-forming)
   2 Putrescine <=> Homospermidine + Ammonium  (cytosol)
   Genes: A1WQ_RS23315 or WP_001295694.1

22. Putrescine Transaminase, EC 2.6.1.29
   2-Oxoglutarate + Putrescine => 4-Aminobutanal + L-glutamate  (cytosol)
   Genes: WP_001301395.1 or A1WQ_RS04620

23. Arginine racemase
   L-arginine <=> D-arginine  (cytosol)
   Genes: A1WQ_RS08885 or A1WQ_RS00965

24. Arginine succinyltransferase, EC 2.3.1.109
   L-arginine + Succinyl-CoA => Coenzyme A + proton + N2-Succinyl-L-arginine  (cytosol)
   Genes: A1WQ_RS12160 or WP_000989419.1

25. Succinylarginine dihydrolase, EC 2.6.1.69
   2 Water + 2 proton + N2-Succinyl-L-arginine => Carbon dioxide + 2 Ammonium + N2-Succinyl-L-ornithine  (cytosol)
   Genes: WP_000994997.1 or A1WQ_RS12170

26. Succinylornithine transaminase, EC 2.6.1.81
   2-Oxoglutarate + N2-Succinyl-L-ornithine => L-glutamate + N2-Succinyl-L-glutamate 5-semialdehyde  (cytosol)
   Genes: A1WQ_RS12155

27. Succinylglutamic semialdehyde dehydrogenase, EC 1.2.1.71
   Water + Nicotinamide adenine dinucleotide + N2-Succinyl-L-glutamate 5-semialdehyde => 2 proton + Nicotinamide adenine dinucleotide - reduced + N2-Succinyl-L-glutamate  (cytosol)
   Genes: A1WQ_RS12165

28. Succinylglutamate desuccinylase, EC 3.5.1.96
   Water + N2-Succinyl-L-glutamate => L-glutamate + Succinate  (cytosol)
   Genes: (WP_000368506.1 or A1WQ_RS12175) or (WP_000368506.1 or A1WQ_RS12175)

29. Carbamate kinase
   ATP + Carbon dioxide + Ammonium => ADP + Carbamoyl phosphate + 2 proton  (cytosol)
   Genes: A1WQ_RS19550 or A1WQ_RS18615 or WP_000855375.1

30. N-acetylornithine carbamoyltransferase, EC 2.1.3.9
   N(2)-acetyl-L-ornithine + Carbamoyl phosphate => N-Acetyl-L-citrulline + hydrogenphosphate  (cytosol)
   Genes: WP_000098614.1 or WP_000087280.1 or A1WQ_RS08020 or A1WQ_RS05685

31. Creatinine iminohydrolase
   creatinine + Water + proton <=> N-Methylhydantoin + Ammonium  (cytosol)
   Genes: WP_001176295.1 or A1WQ_RS14415

32. L-Erythro-4-Hydroxyglutamate:2-Oxoglutarate Aminotransferase, EC 2.6.1.1
   2-Oxoglutarate + erythro-4-hydroxy-L-glutamate(1-) => 4-hydroxy-2-oxoglutarate(2-) + L-glutamate  (cytosol)
   Genes: A1WQ_RS16420 or WP_000462687.1

33. 2-dehydro-3-deoxy-phosphogluconate aldolase, EC 4.1.2.14
   4-hydroxy-2-oxoglutarate(2-) <=> glyoxylate + Pyruvate  (cytosol)
   Genes: (A1WQ_RS11645 and A1WQ_RS11645) or A1WQ_RS11645

34. gamma-glutamyl-gamma aminobutyric acid dehydrogenase, EC 1.2.1.-
   gamma-glutamyl-gamma-butyraldehyde + Water + Nicotinamide adenine dinucleotide phosphate <=> gamma-glutamyl-gamma aminobutyric acid + 2 proton + Nicotinamide adenine dinucleotide phosphate - reduced  (cytosol)
   Genes: A1WQ_RS14300 or (WP_000799956.1 or A1WQ_RS02985)

35. Gamma-glutamyl-gamma aminobutyric acid dehydrogenase, NAD, EC 1.2.1.-
   gamma-glutamyl-gamma-butyraldehyde + Water + Nicotinamide adenine dinucleotide <=> gamma-glutamyl-gamma aminobutyric acid + 2 proton + Nicotinamide adenine dinucleotide - reduced  (cytosol)
   Genes: A1WQ_RS14300 or (WP_000799956.1 or A1WQ_RS02985)

36. methylthioadenosine nucleosidase, EC 3.2.2.16
   5-Methylthioadenosine + Water => 5-Methylthio-D-ribose + Adenine  (cytosol)
   Genes: A1WQ_RS20135 and A1WQ_RS20135

37. L-ProlineNADP+ 5-oxidoreductase, EC 1.5.1.2
   Nicotinamide adenine dinucleotide phosphate + L-proline <=> 1-Pyrroline-5-carboxylate + 2 proton + Nicotinamide adenine dinucleotide phosphate - reduced  (cytosol)
   Genes: A1WQ_RS19265 or WP_001295331.1

38. L-ProlineNAD+ 5-Oxidoreductase, EC 1.5.1.2, 1.5.99.8
   Nicotinamide adenine dinucleotide + L-proline => 1-Pyrroline-5-carboxylate + 2 proton + Nicotinamide adenine dinucleotide - reduced  (cytosol)
   Genes: A1WQ_RS19265 or WP_001295331.1

39. Proline Dehydrogenase, EC 1.5.-.-, 1.5.99.8
   Flavin adenine dinucleotide oxidized + L-proline => 1-Pyrroline-5-carboxylate + Flavin adenine dinucleotide reduced + proton  (cytosol)
   Genes: A1WQ_RS16000

40. Proline dehydrogenase (trans-4-Hydroxy-L-proline), EC 1.5.99.8
   trans-4-hydroxy-L-proline + Flavin adenine dinucleotide oxidized <=> L-1-Pyrroline-3-hydroxy-5-carboxylate + Flavin adenine dinucleotide reduced + proton  (cytosol)
   Genes: A1WQ_RS16000

41. Glutathionylspermidine amidase, EC 3.5.1.78
   Glutathionylspermidine + Water => Reduced glutathione + Spermidine  (cytosol)
   Genes: A1WQ_RS05010

42. Glutathionylspermidine synthetase, EC 6.3.1.8
   ATP + Reduced glutathione + Spermidine => ADP + Glutathionylspermidine + proton + hydrogenphosphate  (cytosol)
   Genes: A1WQ_RS05010

43. Spermidine acetyltransferase, EC 2.3.1.57
   Acetyl-CoA + Spermidine => N(1)-acetylspermidinium(2+) + Coenzyme A + proton  (cytosol)
   Genes: A1WQ_RS12975 or WP_001138581.1

44. Spermidine acetyltransferase (N8), EC 2.3.1.57, 2.6.1.29
   Acetyl-CoA + Spermidine => Coenzyme A + proton + N(8)-acetylspermidinium(2+)  (cytosol)
   Genes: WP_001138581.1 or A1WQ_RS12975

Genes: A1WQ_RS19135, WP_001301240.1, A1WQ_RS19485, WP_001295507.1, A1WQ_RS23220, WP_000098614.1, WP_000087280.1, A1WQ_RS08020, A1WQ_RS05685, WP_001286603.1, A1WQ_RS13135, 1182702.3.192_7.peg, A1WQ_RS20330, A1WQ_RS05675, WP_000105566.1, WP_000912724.1, A1WQ_RS17515, A1WQ_RS17510, A1WQ_RS19850, A1WQ_RS20855, A1WQ_RS16940, A1WQ_RS08025, WP_000130189.1, A1WQ_RS23280, A1WQ_RS22425, A1WQ_RS05670, WP_001556203.1, WP_000978651.1, A1WQ_RS08885, A1WQ_RS00965, A1WQ_RS12160, WP_000989419.1, A1WQ_RS19550, A1WQ_RS18615, WP_000855375.1, WP_001176295.1, A1WQ_RS14415, A1WQ_RS11645, A1WQ_RS16420, WP_000462687.1, 1182702.3.960.peg, A1WQ_RS14300, WP_000799956.1, A1WQ_RS02985, 1182702.3.959.peg, A1WQ_RS05010, WP_000096011.1, A1WQ_RS20135, 1182702.3.191.peg, A1WQ_RS19265, WP_001295331.1, A1WQ_RS16000, A1WQ_RS23315, WP_001295694.1, WP_001301395.1, A1WQ_RS04620, WP_000994997.1, A1WQ_RS12170, WP_000368506.1, A1WQ_RS12175, A1WQ_RS12165, A1WQ_RS12155, A1WQ_RS12975, WP_001138581.1

Subsystem: Arginine and proline metabolism